55148.0 (lanl/friendlyNets): Citrate cycle (TCA cycle)
Organism: Deinococcus proteolyticus
11 reactions and 9 genes.
The model file names no subsystems; reactions are grouped by the subsystem or pathway that their identifiers have in BiGG, VMH, KEGG or MetaCyc, so a group may be only a fragment of its pathway.

1. (S)-malate:NAD+ oxidoreductase (rxn00248_c0), EC 1.1.1.299, 1.1.1.37
   L-Malate + NAD ⇌ NADH + Oxaloacetate + H+  (cytosol)
   Genes: ADY25272.1

2. acetyl-CoA:oxaloacetate C-acetyltransferase (thioester-hydrolysing) (rxn00256_c0), EC 2.3.3.1, 2.3.3.16, 2.3.3.3
   H2O + Acetyl-CoA + Oxaloacetate → CoA + H+ + Citrate  (cytosol)
   Genes: ADY25602.1

3. citrate hydro-lyase (cis-aconitate-forming) (rxn00974_c0), EC 4.2.1.3, 4.2.1.4
   Citrate ⇌ H2O + cis-Aconitate  (cytosol)
   Genes: ADY26305.1

4. isocitrate hydro-lyase (cis-aconitate-forming) (rxn01388_c0), EC 4.2.1.3
   Isocitrate ⇌ cis-Aconitate + H2O  (cytosol)
   Genes: ADY26305.1

5. Succinate:CoA ligase (ADP-forming) (rxn00285_c0), EC 6.2.1.5
   ATP + CoA + Succinate → ADP + Phosphate + Succinyl-CoA  (cytosol)
   Genes: ADY26121.1 and ADY26122.1

6. succinyl-CoA:enzyme N6-(dihydrolipoyl)lysine S-succinyltransferase (rxn01872_c0), EC 2.3.1.61
   Succinyl-CoA + Dihydrolipoamide ⇌ CoA + S-Succinyldihydrolipoamide  (cytosol)
   Genes: ADY26887.1

7. 3-Carboxy-1-hydroxypropyl-ThPP:lipoamde (rxn02376_c0), EC 1.2.4.2
   3-Carboxy-1-hydroxypropyl-ThPP + Lipoamide ⇌ S-Succinyldihydrolipoamide + TPP  (cytosol)
   Genes: ADY26888.1

8. 2-Oxoglutarate:Thiamin diphosphate 2-oxidoreductase(decarboxylating (rxn00441_c0), EC 1.2.4.2
   2-Oxoglutarate + TPP + H+ → CO2 + 3-Carboxy-1-hydroxypropyl-ThPP  (cytosol)
   Genes: ADY26888.1

9. (S)-malate hydro-lyase (fumarate-forming) (rxn00799_c0), EC 4.2.1.2
   L-Malate ⇌ H2O + Fumarate  (cytosol)
   Genes: ADY26880.1

10. Isocitrate:NADP+ oxidoreductase (decarboxylating) (rxn01387_c0), EC 1.1.1.42
   NADP + Isocitrate ⇌ NADPH + H+ + Oxalosuccinate  (cytosol)
   Genes: ADY25642.1

11. oxalosuccinate carboxy-lyase (2-oxoglutarate-forming) (rxn00199_c0), EC 1.1.1.42, 4.1.1.-
   Oxalosuccinate + H+ → 2-Oxoglutarate + CO2  (cytosol)
   Genes: ADY25642.1